Transport, extracellular in an organism or community that the file does not name
Subsystem of lane121s003958_shovill (franciscozorrilla/soil_auxo), a genome-scale metabolic model of an organism or community that the file does not name. It holds 33 reactions and 25 genes.
The model file names no subsystems; reactions are grouped by the subsystem or pathway that their identifiers have in BiGG, VMH, KEGG or MetaCyc, so a group may be only a fragment of its pathway.

1. Assumed Passive Diffusion into Extracellular Space
   (R)-Propane-1,2-diol [cytosol] <-> (R)-Propane-1,2-diol [extracellular space]

2. L arabinitol transport via passive diffusion
   L Arabinitol [extracellular space] <-> L Arabinitol [cytosol]

3. 4 aminobutyrate reversible transport in via proton symport
   4-Aminobutanoate [extracellular space] + H+ [extracellular space] -> 4-Aminobutanoate [cytosol] + H+ [cytosol]
   Genes: contig00008_48

4. Acetaldehyde reversible transport
   Acetaldehyde [extracellular space] <-> Acetaldehyde [cytosol]
   Genes: none (spontaneous)

5. Transport of N-Acetyl-L-Glutamate, Diffusion
   N-Acetyl-L-glutamate [cytosol] <-> N-Acetyl-L-glutamate [extracellular space]

6. Acetate transporter
   Acetate [extracellular space] -> Acetate [cytosol]
   Genes: contig00005_319

7. 2 oxoglutarate reversible transport via symport
   2-Oxoglutarate [extracellular space] + H+ [extracellular space] -> 2-Oxoglutarate [cytosol] + H+ [cytosol]
   Genes: contig00006_49

8. L alanine reversible transport via proton symport
   L-Alanine [extracellular space] + H+ [extracellular space] -> L-Alanine [cytosol] + H+ [cytosol]
   Genes: contig00004_301

9. Alanine-Sodium symporter
   L-Alanine [extracellular space] + Sodium [extracellular space] -> L-Alanine [cytosol] + Sodium [cytosol]
   Genes: contig00004_59

10. L arganine reversible transport via proton symport
   L-Arginine [extracellular space] + H+ [extracellular space] -> L-Arginine [cytosol] + H+ [cytosol]
   Genes: contig00008_48 or contig00015_35

11. Benzoate transport (diffusion)
   Benzoate [extracellular space] <-> Benzoate [cytosol]
   Genes: none (spontaneous)

12. CO2 transporter via diffusion
   CO2 [extracellular space] <-> CO2 [cytosol]
   Genes: none (spontaneous)

13. Deoxyribose transport via ABC system
   ATP [cytosol] + Deoxyribose [extracellular space] + H2O [cytosol] -> ADP [cytosol] + Deoxyribose [cytosol] + H+ [cytosol] + Phosphate [cytosol]
   Genes: contig00006_88 and contig00006_89 and contig00006_90 and contig00006_91

14. Ethanolamine transport via diffusion  extracellular
   Ethanolamine [extracellular space] <-> Ethanolamine [cytosol]

15. D-glucose transport in via proton symport
   D-Glucose [extracellular space] + H+ [extracellular space] -> D-Glucose [cytosol] + H+ [cytosol]
   Genes: contig00023_25

16. Glycolate transport via diffusion
   Glycolate [extracellular space] <-> Glycolate [cytosol]

17. Glycerol transport via channel
   Glycerol [cytosol] <-> Glycerol [extracellular space]
   Genes: contig00004_53

18. Glycine reversible transport via proton symport
   Glycine [extracellular space] + H+ [extracellular space] -> Glycine [cytosol] + H+ [cytosol]
   Genes: contig00008_48 or contig00010_88

19. Glycine transport via sodium symport
   Glycine [extracellular space] + Sodium [extracellular space] -> Glycine [cytosol] + Sodium [cytosol]
   Genes: contig00004_59

20. Guanine reversible transport via proton symport
   Guanine [extracellular space] + H+ [extracellular space] -> Guanine [cytosol] + H+ [cytosol]
   Genes: contig00013_149

21. H2O transport via diffusion
   H2O [extracellular space] <-> H2O [cytosol]
   Genes: none (spontaneous)

22. Hypoxanthine reversible transport via proton symport
   H+ [extracellular space] + Hypoxanthine [extracellular space] -> H+ [cytosol] + Hypoxanthine [cytosol]
   Genes: contig00013_149

23. Potassium reversible transport  via proton symport
   H+ [extracellular space] + Potassium [extracellular space] -> H+ [cytosol] + Potassium [cytosol]
   Genes: contig00004_321 or (contig00004_225 and contig00004_226)

24. L lysine reversible transport via proton symport
   H+ [extracellular space] + L-Lysine [extracellular space] -> H+ [cytosol] + L-Lysine [cytosol]
   Genes: contig00011_61

25. Maltotetraose transport via ABC system, EC 3.6.3
   ATP [cytosol] + H2O [cytosol] + Maltotetraose [extracellular space] -> ADP [cytosol] + H+ [cytosol] + Maltotetraose [cytosol] + Phosphate [cytosol]
   Genes: contig00023_9

26. D mannose transport in via proton symport
   H+ [extracellular space] + D-Mannose [extracellular space] -> H+ [cytosol] + D-Mannose [cytosol]
   Genes: contig00023_25

27. Sodium proton antiporter  HNA is 11
   H+ [extracellular space] + Sodium [cytosol] -> H+ [cytosol] + Sodium [extracellular space]
   Genes: contig00006_126 or contig00028_43

28. Ammonia reversible transport
   Ammonium [extracellular space] <-> Ammonium [cytosol]
   Genes: contig00001_396

29. Phosphate reversible transport via symport
   H+ [extracellular space] + Phosphate [extracellular space] -> H+ [cytosol] + Phosphate [cytosol]
   Genes: contig00010_58

30. L proline reversible transport via proton symport
   H+ [extracellular space] + L-Proline [extracellular space] -> H+ [cytosol] + L-Proline [cytosol]
   Genes: contig00008_48

31. Spermidine transport in via proton antiport
   H+ [extracellular space] + Spermidine [cytosol] -> H+ [cytosol] + Spermidine [extracellular space]
   Genes: contig00004_334 or contig00007_40

32. Thymine reversible transport via facilated diffusion
   Thymine [extracellular space] <-> Thymine [cytosol]

33. Urea transport via facilitate diffusion
   Urea [extracellular space] <-> Urea [cytosol]